Phosphatidylethanolamine Biosynthesis PE(20:4(5Z,8Z,11Z,13E)+=O(15)/20:0) (SMP0127431, PW129050)

Organism: Homo sapiens
Category: Metabolic

Summary
Phosphatidylethanolamines (PE) are a class of phospholipids that incorporate a phosphoric acid headgroup into a diacylglycerol backbone. They are the second most abundant phospholipid in eukaryotic cell membranes, and contrary to phosphatidylcholine, it is concentrated with phosphatidylserine in the cell membrane's inner leaflet. In Homo sapiens, there exist two phosphatidylethanolamine biosynthesis pathways. In the visualization, all enzymes that are dark green in colour are membrane-localized. The first pathway synthesizes phosphatidylethanolamine from ethanolamine via the Kennedy pathway. First, the cytosol-localized enzyme choline/ethanolamine kinase catalyzes the conversion of choline into phosphocholine. Second, choline-phosphate cytidylyltransferase, localized to the endoplasmic reticulum membrane, catalyzes the conversion of phosphocholine to CDP-choline. Last, choline/ethanolaminephosphotransferase catalyzes phosphatidylcholine biosynthesis from CDP-choline. It requires either magnesium or manganese ions as cofactors. Phosphatidylethanolamine is also synthesized from phosphatidylserine at the mitochondrial inner membrane by phosphatidylserine decarboxylase. Phosphatidylserine, itself, is synthesized using a base-exchange reaction with phosphatidylcholine. This reaction is catalyzed by phosphatidylserine synthase which is located in the endoplasmic reticulum membrane.

Reactions among these elements
1. Ethanolamine + Adenosine triphosphate => O-Phosphoethanolamine + Adenosine diphosphate + Hydrogen Ion; catalysed by Choline/ethanolamine kinase (CHKA)
2. Cytidine triphosphate + O-Phosphoethanolamine => Pyrophosphate + CDP-ethanolamine; catalysed by Ethanolamine-phosphate cytidylyltransferase (PCYT2)

Proteins
Choline/ethanolamine kinase (CHKB, Q9Y259); Ethanolamine-phosphate cytidylyltransferase (PCYT2, Q99447); PhosphatidylSerine SYnthase; Choline/EthanolaminePhosphoTransferase

Genes in the diagram
CHKA, PTDSS1, PISD, CEPT1

Metabolites
Adenosine diphosphate; Adenosine triphosphate; Carbon dioxide; CDP-ethanolamine; Choline; Cytidine monophosphate; Cytidine triphosphate; Ethanolamine; Hydrogen Ion; L-Serine; O-Phosphoethanolamine; Phosphatidylcholine; Pyrophosphate

References
PMID 22791820, PMID 10893425, PMID 19915674, PMID 1618328, PMID 16554811, PMID 15489334, PMID 9083101, PMID 14702039